# Glycerophospholipid metabolism - Streptomyces sp. SM17
KEGG pathway stsm00564
Organism: Streptomyces sp. SM17 (Prokaryotes > Bacteria > Actinomycetota > Streptomyces)
Derived from the reference map by orthology, which does not show that the pathway is active here.
Only part of this genome's gene assignments is listed here.
Class: Metabolism > Lipid metabolism

## Reactions
- CDP-diacylglycerol + Phosphatidylglycerol => Cardiolipin. Phosphatidylglycerol + CDP-diacylglycerol <=> Cardiolipin + CMP (R02030, EC 2.7.8.41). Catalysed by cardiolipin synthase (CMP-forming): B9S66_02545.
